Glycine and Serine Metabolism in an organism or community that the file does not name
Subsystem of MicrobacteriumCGR1_model (morganerobert/MEMOTE-scores-Microbacterium-sp.CGR1-Acidithiobacillus-ferroxidans), a genome-scale metabolic model of an organism or community that the file does not name. It holds 7 reactions and 7 genes.
The model file names no subsystems; reactions are grouped by the subsystem or pathway that their identifiers have in BiGG, VMH, KEGG or MetaCyc, so a group may be only a fragment of its pathway.

1. glycerate kinase, EC 2.7.1.165, 2.7.1.31
   ATP + (R)-Glycerate => D-Glycerate 2-phosphate + ADP + H+  (cytosol)
   Genes: AKG07_10150

2. Phosphoglycerate dehydrogenase, EC 1.1.1.95
   3-Phospho-D-glycerate + Nicotinamide adenine dinucleotide => 3-Phosphohydroxypyruvate + H+ + Nicotinamide adenine dinucleotide - reduced  (cytosol)
   Genes: AKG07_02805 or AKG07_02805

3. Phosphoserine transaminase, EC 2.6.1.52
   3-Phosphohydroxypyruvate + L-Glutamate => 2-Oxoglutarate + O-Phospho-L-serine  (cytosol)
   Genes: AKG07_07650 or AKG07_07650

4. Phosphoserine phosphatase (L-serine), EC 3.1.3.3
   H2O + O-Phospho-L-serine => Phosphate + L-Serine  (cytosol)
   Genes: AKG07_05130 or AKG07_05130

5. Glycine hydroxymethyltransferase, reversible, EC 2.1.2.1
   L-Serine + 5,6,7,8-Tetrahydrofolate <=> Glycine + H2O + 5,10-Methylenetetrahydrofolate  (cytosol)
   Genes: AKG07_00070 or AKG07_00070

6. L-serine deaminase, EC 4.3.1.15, 4.3.1.17, 4.3.1.19
   L-Serine => Ammonium + Pyruvate  (cytosol)
   Genes: (AKG07_16085 or AKG07_00735) or AKG07_16085

7. D-serine deaminase, EC 4.3.1.18
   D-Serine => Ammonium + Pyruvate  (cytosol)
   Genes: AKG07_16085

Genes: AKG07_00070, AKG07_10150, AKG07_02805, AKG07_07650, AKG07_05130, AKG07_16085, AKG07_00735